One subsystem of Path2Models BMID000000142183, a genome-scale metabolic model of Vibrio parahaemolyticus BB22OP: 1 reaction and 1 gene.
The model assigns no subsystems; reactions are grouped by the KEGG pathway of their KEGG reaction, so a group may be only a fragment of its pathway. Arrows are two-way because the pipeline did not curate directions.

reaction | equation | compartment | EC | gene rule | PMID
chorismate hydroxymutase | chorismate(2-) <=> isochorismate(2-) | intracellular | 5.4.4.2, 5.4.99.6 | VPBB_0886 | -

Subsystem: Biosynthesis of siderophore group nonribosomal peptides